Citric Acid Cycle in Bacillus subtilis subsp. subtilis str. 168
Subsystem of gxh1_transposed_filled_constrained (YahyaFarooqi/AntiGEM), a genome-scale metabolic model of Bacillus subtilis subsp. subtilis str. 168. It holds 5 reactions and 10 genes.
The model file names no subsystems; reactions are grouped by the subsystem or pathway that their identifiers have in BiGG, VMH, KEGG or MetaCyc, so a group may be only a fragment of its pathway.

1. 2-Oxogluterate dehydrogenase, EC 1.2.1.52, 2.3.1.61, 1.8.1.4, 1.2.4.2
   2-Oxoglutarate + CoA + NAD+ => CO2 + NADH + Succinyl-CoA  (cytosol)
   Genes: odhA and odhB and pdhD

2. Succinyl-CoA synthetase (ADP-forming), EC 6.2.1.5
   ATP + CoA + Succinate <=> ADP + Phosphate + Succinyl-CoA  (cytosol)
   Genes: sucC and sucD

3. Succinate dehydrogenase, EC 1.3.5.1
   FAD + Succinate <=> FADH2 + Fumarate  (cytosol)
   Genes: sdhC and sdhA and sdhB

4. Fumarase, EC 4.2.1.2
   Fumarate + H2O <=> L-Malate  (cytosol)
   Genes: fumC

5. Malate dehydrogenase, EC 1.1.1.37, 1.1.1.299
   L-Malate + NAD+ <=> H+ + NADH + Oxaloacetate  (cytosol)
   Genes: mdh